# Metabolic pathways - Corynebacterium pseudotuberculosis 42/02-A (part 1 of 5)
KEGG pathway cos01100
Organism: Corynebacterium pseudotuberculosis 42/02-A (Prokaryotes > Bacteria > Actinomycetota > Corynebacterium)
The steps and any description are KEGG's general ones. This genome's genes are matched to them by orthology.
Class: Pathway map

## Fatty acid biosynthesis, elongation (module M00083, complete in this genome)
Step 1: Acetyl-[acyl-carrier protein] + Malonyl-[acyl-carrier protein] <=> Acetoacetyl-[acp]. Acetyl-[acyl-carrier protein] + Malonyl-[acyl-carrier protein] <=> Acetoacetyl-[acp] + CO2 + Acyl-carrier protein (R04355, EC 2.3.1.-). Catalysed by fatty acid synthase, bacteria type: fas (Cp4202_1635).
Step 2: Acetoacetyl-[acp] <=> (3R)-3-Hydroxybutanoyl-[acyl-carrier protein]. (3R)-3-Hydroxybutanoyl-[acyl-carrier protein] + NADP+ <=> Acetoacetyl-[acp] + NADPH + H+ (R04533, EC 2.3.1.-). Catalysed by fatty acid synthase, bacteria type: fas.
Step 3: (3R)-3-Hydroxybutanoyl-[acyl-carrier protein] <=> But-2-enoyl-[acyl-carrier protein]. (3R)-3-Hydroxybutanoyl-[acyl-carrier protein] <=> But-2-enoyl-[acyl-carrier protein] + H2O (R04428, EC 2.3.1.-). Catalysed by fatty acid synthase, bacteria type: fas.
Step 4: But-2-enoyl-[acyl-carrier protein] <=> Butyryl-[acp]. Butyryl-[acp] + NAD+ <=> But-2-enoyl-[acyl-carrier protein] + NADH + H+ (R04429, EC 2.3.1.-). Catalysed by fatty acid synthase, bacteria type: fas.
Step 5: Butyryl-[acp] + Malonyl-[acyl-carrier protein] <=> 3-Oxohexanoyl-[acp]. Butyryl-[acp] + Malonyl-[acyl-carrier protein] <=> 3-Oxohexanoyl-[acp] + CO2 + Acyl-carrier protein (R04952, EC 2.3.1.-). Catalysed by fatty acid synthase, bacteria type: fas.
Step 6: 3-Oxohexanoyl-[acp] <=> (3R)-3-Hydroxyhexanoyl-[acyl-carrier protein]. (3R)-3-Hydroxyhexanoyl-[acyl-carrier protein] + NADP+ <=> 3-Oxohexanoyl-[acp] + NADPH + H+ (R04953, EC 2.3.1.-). Catalysed by fatty acid synthase, bacteria type: fas.
Step 7: (3R)-3-Hydroxyhexanoyl-[acyl-carrier protein] <=> trans-Hex-2-enoyl-[acp]. (3R)-3-Hydroxyhexanoyl-[acyl-carrier protein] <=> trans-Hex-2-enoyl-[acp] + H2O (R04954, EC 2.3.1.-). Catalysed by fatty acid synthase, bacteria type: fas.
Step 8: trans-Hex-2-enoyl-[acp] <=> Hexanoyl-[acp]. Hexanoyl-[acp] + NAD+ <=> trans-Hex-2-enoyl-[acp] + NADH + H+ (R04955, EC 2.3.1.-). Catalysed by fatty acid synthase, bacteria type: fas.
Step 9: Hexanoyl-[acp] + Malonyl-[acyl-carrier protein] <=> 3-Oxooctanoyl-[acp]. Hexanoyl-[acp] + Malonyl-[acyl-carrier protein] <=> 3-Oxooctanoyl-[acp] + CO2 + Acyl-carrier protein (R04957, EC 2.3.1.-). Catalysed by fatty acid synthase, bacteria type: fas.
Step 10: 3-Oxooctanoyl-[acp] <=> (3R)-3-Hydroxyoctanoyl-[acyl-carrier protein]. (3R)-3-Hydroxyoctanoyl-[acyl-carrier protein] + NADP+ <=> 3-Oxooctanoyl-[acp] + NADPH + H+ (R04536, EC 2.3.1.-). Catalysed by fatty acid synthase, bacteria type: fas.
Step 11: (3R)-3-Hydroxyoctanoyl-[acyl-carrier protein] <=> trans-Oct-2-enoyl-[acp]. (3R)-3-Hydroxyoctanoyl-[acyl-carrier protein] <=> trans-Oct-2-enoyl-[acp] + H2O (R04537, EC 2.3.1.-). Catalysed by fatty acid synthase, bacteria type: fas.
Step 12: trans-Oct-2-enoyl-[acp] <=> Octanoyl-[acp]. Octanoyl-[acp] + NAD+ <=> trans-Oct-2-enoyl-[acp] + NADH + H+ (R04958, EC 2.3.1.-). Catalysed by fatty acid synthase, bacteria type: fas.
Step 13: Octanoyl-[acp] + Malonyl-[acyl-carrier protein] <=> 3-Oxodecanoyl-[acp]. Octanoyl-[acp] + Malonyl-[acyl-carrier protein] <=> 3-Oxodecanoyl-[acp] + CO2 + Acyl-carrier protein (R04960, EC 2.3.1.-). Catalysed by fatty acid synthase, bacteria type: fas.
Step 14: 3-Oxodecanoyl-[acp] <=> (3R)-3-Hydroxydecanoyl-[acyl-carrier protein]. (3R)-3-Hydroxydecanoyl-[acyl-carrier protein] + NADP+ <=> 3-Oxodecanoyl-[acp] + NADPH (R04534, EC 2.3.1.-). Catalysed by fatty acid synthase, bacteria type: fas.
Step 15: (3R)-3-Hydroxydecanoyl-[acyl-carrier protein] <=> trans-Dec-2-enoyl-[acp]. (3R)-3-Hydroxydecanoyl-[acyl-carrier protein] <=> trans-Dec-2-enoyl-[acp] + H2O (R04535, EC 2.3.1.-). Catalysed by fatty acid synthase, bacteria type: fas.
Step 16: trans-Dec-2-enoyl-[acp] <=> Decanoyl-[acp]. Decanoyl-[acp] + NAD+ <=> trans-Dec-2-enoyl-[acp] + NADH + H+ (R04961, EC 2.3.1.-). Catalysed by fatty acid synthase, bacteria type: fas.
Step 17: Decanoyl-[acp] + Malonyl-[acyl-carrier protein] <=> 3-Oxododecanoyl-[acp]. Decanoyl-[acp] + Malonyl-[acyl-carrier protein] <=> 3-Oxododecanoyl-[acp] + CO2 + Acyl-carrier protein (R04963, EC 2.3.1.-). Catalysed by fatty acid synthase, bacteria type: fas.
Step 18: 3-Oxododecanoyl-[acp] <=> (3R)-3-Hydroxydodecanoyl-[acyl-carrier protein]. (3R)-3-Hydroxydodecanoyl-[acyl-carrier protein] + NADP+ <=> 3-Oxododecanoyl-[acp] + NADPH + H+ (R04964, EC 2.3.1.-). Catalysed by fatty acid synthase, bacteria type: fas.
Step 19: (3R)-3-Hydroxydodecanoyl-[acyl-carrier protein] <=> trans-Dodec-2-enoyl-[acp]. (3R)-3-Hydroxydodecanoyl-[acyl-carrier protein] <=> trans-Dodec-2-enoyl-[acp] + H2O (R04965, EC 2.3.1.-). Catalysed by fatty acid synthase, bacteria type: fas.
Step 20: trans-Dodec-2-enoyl-[acp] <=> Dodecanoyl-[acyl-carrier protein]. Dodecanoyl-[acyl-carrier protein] + NAD+ <=> trans-Dodec-2-enoyl-[acp] + NADH + H+ (R04724, EC 2.3.1.-). Catalysed by fatty acid synthase, bacteria type: fas.
Step 21: Dodecanoyl-[acyl-carrier protein] + Malonyl-[acyl-carrier protein] <=> 3-Oxotetradecanoyl-[acp]. Dodecanoyl-[acyl-carrier protein] + Malonyl-[acyl-carrier protein] <=> 3-Oxotetradecanoyl-[acp] + CO2 + Acyl-carrier protein (R04726, EC 2.3.1.-). Catalysed by fatty acid synthase, bacteria type: fas.
Step 22: 3-Oxotetradecanoyl-[acp] <=> (3R)-3-Hydroxytetradecanoyl-[acyl-carrier protein]. (3R)-3-Hydroxytetradecanoyl-[acyl-carrier protein] + NADP+ <=> 3-Oxotetradecanoyl-[acp] + NADPH + H+ (R04566, EC 2.3.1.-). Catalysed by fatty acid synthase, bacteria type: fas.
Step 23: (3R)-3-Hydroxytetradecanoyl-[acyl-carrier protein] <=> trans-Tetradec-2-enoyl-[acp]. (3R)-3-Hydroxytetradecanoyl-[acyl-carrier protein] <=> trans-Tetradec-2-enoyl-[acp] + H2O (R04568, EC 2.3.1.-). Catalysed by fatty acid synthase, bacteria type: fas.
Step 24: trans-Tetradec-2-enoyl-[acp] <=> Tetradecanoyl-[acp]. Tetradecanoyl-[acp] + NAD+ <=> trans-Tetradec-2-enoyl-[acp] + NADH + H+ (R04966, EC 2.3.1.-). Catalysed by fatty acid synthase, bacteria type: fas.
Step 25: Tetradecanoyl-[acp] + Malonyl-[acyl-carrier protein] <=> 3-Oxohexadecanoyl-[acp]. Tetradecanoyl-[acp] + Malonyl-[acyl-carrier protein] <=> 3-Oxohexadecanoyl-[acp] + CO2 + Acyl-carrier protein (R04968, EC 2.3.1.-). Catalysed by fatty acid synthase, bacteria type: fas.
Step 26: 3-Oxohexadecanoyl-[acp] <=> (3R)-3-Hydroxypalmitoyl-[acyl-carrier protein]. (3R)-3-Hydroxypalmitoyl-[acyl-carrier protein] + NADP+ <=> 3-Oxohexadecanoyl-[acp] + NADPH + H+ (R04543, EC 2.3.1.-). Catalysed by fatty acid synthase, bacteria type: fas.
Step 27: (3R)-3-Hydroxypalmitoyl-[acyl-carrier protein] <=> trans-Hexadec-2-enoyl-[acp]. (3R)-3-Hydroxypalmitoyl-[acyl-carrier protein] <=> trans-Hexadec-2-enoyl-[acp] + H2O (R04544, EC 2.3.1.-). Catalysed by fatty acid synthase, bacteria type: fas.
Step 28: trans-Hexadec-2-enoyl-[acp] <=> Hexadecanoyl-[acp]. Hexadecanoyl-[acp] + NAD+ <=> trans-Hexadec-2-enoyl-[acp] + NADH + H+ (R04969, EC 2.3.1.-). Catalysed by fatty acid synthase, bacteria type: fas.

## Citrate cycle (TCA cycle, Krebs cycle) (module M00009, complete in this genome)
Step 1: Acetyl-CoA + Oxaloacetate <=> Citrate. Citrate + CoA <=> Acetyl-CoA + H2O + Oxaloacetate (R00351, EC 2.3.3.1). Catalysed by citrate synthase: gltA (Cp4202_0599).
Step 2: Citrate <=> Isocitrate. Citrate <=> cis-Aconitate + H2O (R01325, EC 4.2.1.3). Catalysed by aconitate hydratase A / 2-methylisocitrate dehydratase: acnA (Cp4202_1067). Then: Isocitrate <=> cis-Aconitate + H2O (R01900, EC 4.2.1.3). Catalysed by aconitate hydratase A / 2-methylisocitrate dehydratase: acnA. Alternatively: Citrate <=> Isocitrate (R01324, EC 4.2.1.3). Catalysed by aconitate hydratase A / 2-methylisocitrate dehydratase: acnA.
Step 3: Isocitrate <=> 2-Oxoglutarate. Isocitrate + NADP+ <=> Oxalosuccinate + NADPH + H+ (R01899, EC 1.1.1.42). Catalysed by isocitrate dehydrogenase: icd (Cp4202_0451). Then: Oxalosuccinate <=> 2-Oxoglutarate + CO2 (R00268, EC 1.1.1.42). Catalysed by isocitrate dehydrogenase: icd. Alternatively: Isocitrate + NADP+ <=> 2-Oxoglutarate + CO2 + NADPH + H+ (R00267, EC 1.1.1.42). Catalysed by isocitrate dehydrogenase: icd.
Step 4: 2-Oxoglutarate + Enzyme N6-(lipoyl)lysine => [Dihydrolipoyllysine-residue succinyltransferase] S-succinyldihydrolipoyllysine. 2-Oxoglutarate + Thiamin diphosphate <=> 3-Carboxy-1-hydroxypropyl-ThPP + CO2 (R00621, EC 1.2.4.2). Catalysed by multifunctional 2-oxoglutarate metabolism enzyme: odhA (Cp4202_0788). Then: 3-Carboxy-1-hydroxypropyl-ThPP + Enzyme N6-(lipoyl)lysine <=> [Dihydrolipoyllysine-residue succinyltransferase] S-succinyldihydrolipoyllysine + Thiamin diphosphate (R03316, EC 1.2.4.2). Catalysed by multifunctional 2-oxoglutarate metabolism enzyme: odhA. Alternatively: 2-Oxoglutarate + Enzyme N6-(lipoyl)lysine <=> [Dihydrolipoyllysine-residue succinyltransferase] S-succinyldihydrolipoyllysine + CO2 (R01700, EC 1.2.4.2). Catalysed by multifunctional 2-oxoglutarate metabolism enzyme: odhA.
Step 5: [Dihydrolipoyllysine-residue succinyltransferase] S-succinyldihydrolipoyllysine => Succinyl-CoA + Enzyme N6-(dihydrolipoyl)lysine. Succinyl-CoA + Enzyme N6-(dihydrolipoyl)lysine <=> CoA + [Dihydrolipoyllysine-residue succinyltransferase] S-succinyldihydrolipoyllysine (R02570, EC 2.3.1.61). Catalysed by multifunctional 2-oxoglutarate metabolism enzyme: odhA.
Step 6: Enzyme N6-(dihydrolipoyl)lysine <=> Enzyme N6-(lipoyl)lysine. Enzyme N6-(dihydrolipoyl)lysine + NAD+ <=> Enzyme N6-(lipoyl)lysine + NADH + H+ (R07618, EC 1.8.1.4). Catalysed by dihydrolipoyl dehydrogenase: lpd (Cp4202_0237).
Step 7: Succinyl-CoA <=> Succinate. Succinyl-CoA + Acetate <=> Acetyl-CoA + Succinate (R10343, EC 2.8.3.18). Catalysed by succinyl-CoA:acetate CoA-transferase: cat1 (Cp4202_1696).
Step 8: Succinate <=> Fumarate. Quinone + Succinate <=> Hydroquinone + Fumarate (R02164, EC 1.3.5.1). Catalysed by succinate dehydrogenase flavoprotein subunit: sdhA (Cp4202_0240); succinate dehydrogenase iron-sulfur subunit: sdhB (Cp4202_0241); succinate dehydrogenase cytochrome b subunit: sdhC (Cp4202_0239).
Step 9: Fumarate <=> (S)-Malate. (S)-Malate <=> Fumarate + H2O (R01082, EC 4.2.1.2). Catalysed by fumarate hydratase, class II: fumC (Cp4202_0727).
Step 10: (S)-Malate <=> Oxaloacetate. (S)-Malate + NAD+ <=> Oxaloacetate + NADH + H+ (R00342, EC 1.1.1.37). Catalysed by malate dehydrogenase: mdh (Cp4202_1585). Alternatively: (S)-Malate + Quinone <=> Oxaloacetate + Hydroquinone (R00361, EC 1.1.5.4). Catalysed by malate dehydrogenase (quinone): mqo (Cp4202_1282).

## De novo purine biosynthesis, PRPP + glutamine => IMP (module M00048, complete in this genome)
Step 1: 5-Phospho-alpha-D-ribose 1-diphosphate + L-Glutamine <=> 5-Phosphoribosylamine. 5-Phosphoribosylamine + Diphosphate + L-Glutamate <=> L-Glutamine + 5-Phospho-alpha-D-ribose 1-diphosphate + H2O (R01072, EC 2.4.2.14). Catalysed by amidophosphoribosyltransferase: purF (Cp4202_1712).
Step 2: 5-Phosphoribosylamine <=> 5'-Phosphoribosylglycinamide. ATP + 5-Phosphoribosylamine + Glycine <=> ADP + Orthophosphate + 5'-Phosphoribosylglycinamide (R04144, EC 6.3.4.13). Catalysed by phosphoribosylamine---glycine ligase: purD (Cp4202_1727).
Step 3: 5'-Phosphoribosylglycinamide <=> 5'-Phosphoribosyl-N-formylglycinamide. 10-Formyltetrahydrofolate + 5'-Phosphoribosylglycinamide <=> Tetrahydrofolate + 5'-Phosphoribosyl-N-formylglycinamide (R04325, EC 2.1.2.2). Catalysed by phosphoribosylglycinamide formyltransferase 1: purN (Cp4202_0638). Alternatively: Formate + ATP + 5'-Phosphoribosylglycinamide <=> ADP + Orthophosphate + 5'-Phosphoribosyl-N-formylglycinamide (R06974, EC 6.3.1.21). Catalysed by phosphoribosylglycinamide formyltransferase 2: purT (Cp4202_1828).
Step 4: 5'-Phosphoribosyl-N-formylglycinamide <=> 2-(Formamido)-N1-(5'-phosphoribosyl)acetamidine. ATP + 5'-Phosphoribosyl-N-formylglycinamide + L-Glutamine + H2O <=> ADP + Orthophosphate + 2-(Formamido)-N1-(5'-phosphoribosyl)acetamidine + L-Glutamate (R04463, EC 6.3.5.3). Catalysed by phosphoribosylformylglycinamidine synthase subunit PurS: purS (Cp4202_1719); phosphoribosylformylglycinamidine synthase subunit PurQ / glutaminase: purQ (Cp4202_1718); phosphoribosylformylglycinamidine synthase subunit PurL: purL (Cp4202_1717).
Step 5: 2-(Formamido)-N1-(5'-phosphoribosyl)acetamidine <=> Aminoimidazole ribotide. ATP + 2-(Formamido)-N1-(5'-phosphoribosyl)acetamidine <=> ADP + Orthophosphate + Aminoimidazole ribotide (R04208, EC 6.3.3.1). Catalysed by phosphoribosylformylglycinamidine cyclo-ligase: purM (Cp4202_1711).
Step 6: Aminoimidazole ribotide <=> 5-Carboxyamino-1-(5-phospho-D-ribosyl)imidazole. ATP + Aminoimidazole ribotide + HCO3- <=> ADP + Orthophosphate + 5-Carboxyamino-1-(5-phospho-D-ribosyl)imidazole (R07404, EC 6.3.4.18). Catalysed by 5-(carboxyamino)imidazole ribonucleotide synthase: purK (Cp4202_0485).
Step 7: 5-Carboxyamino-1-(5-phospho-D-ribosyl)imidazole <=> 1-(5-Phospho-D-ribosyl)-5-amino-4-imidazolecarboxylate (R07405, EC 5.4.99.18). Catalysed by 5-(carboxyamino)imidazole ribonucleotide mutase: purE (Cp4202_0486).
Step 8: 1-(5-Phospho-D-ribosyl)-5-amino-4-imidazolecarboxylate <=> 1-(5'-Phosphoribosyl)-5-amino-4-(N-succinocarboxamide)-imidazole. ATP + 1-(5-Phospho-D-ribosyl)-5-amino-4-imidazolecarboxylate + L-Aspartate <=> ADP + Orthophosphate + 1-(5'-Phosphoribosyl)-5-amino-4-(N-succinocarboxamide)-imidazole (R04591, EC 6.3.2.6). Catalysed by phosphoribosylaminoimidazole-succinocarboxamide synthase: purC (Cp4202_1723).
Step 9: 1-(5'-Phosphoribosyl)-5-amino-4-(N-succinocarboxamide)-imidazole <=> 1-(5'-Phosphoribosyl)-5-amino-4-imidazolecarboxamide. 1-(5'-Phosphoribosyl)-5-amino-4-(N-succinocarboxamide)-imidazole <=> Fumarate + 1-(5'-Phosphoribosyl)-5-amino-4-imidazolecarboxamide (R04559, EC 4.3.2.2). Catalysed by adenylosuccinate lyase: purB (Cp4202_1724).
Step 10: 1-(5'-Phosphoribosyl)-5-amino-4-imidazolecarboxamide <=> 1-(5'-Phosphoribosyl)-5-formamido-4-imidazolecarboxamide. 10-Formyltetrahydrofolate + 1-(5'-Phosphoribosyl)-5-amino-4-imidazolecarboxamide <=> Tetrahydrofolate + 1-(5'-Phosphoribosyl)-5-formamido-4-imidazolecarboxamide (R04560, EC 2.1.2.3). Catalysed by phosphoribosylaminoimidazolecarboxamide formyltransferase / IMP cyclohydrolase: purH (Cp4202_0639).
Step 11: 1-(5'-Phosphoribosyl)-5-formamido-4-imidazolecarboxamide <=> IMP. IMP + H2O <=> 1-(5'-Phosphoribosyl)-5-formamido-4-imidazolecarboxamide (R01127, EC 3.5.4.10). Catalysed by phosphoribosylaminoimidazolecarboxamide formyltransferase / IMP cyclohydrolase: purH.

## Pentose phosphate pathway (Pentose phosphate cycle) (module M00004, complete in this genome)
Step 1: beta-D-Glucose 6-phosphate <=> D-Glucono-1,5-lactone 6-phosphate. beta-D-Glucose 6-phosphate + NADP+ <=> D-Glucono-1,5-lactone 6-phosphate + NADPH + H+ (R02736, EC 1.1.1.363, 1.1.1.49). Catalysed by glucose-6-phosphate 1-dehydrogenase: zwf (Cp4202_1091). Alternatively: beta-D-Glucose 6-phosphate + NAD+ <=> D-Glucono-1,5-lactone 6-phosphate + NADH + H+ (R10907, EC 1.1.1.363). Catalysed by glucose-6-phosphate 1-dehydrogenase: zwf.
Step 2: D-Glucono-1,5-lactone 6-phosphate <=> 6-Phospho-D-gluconate. D-Glucono-1,5-lactone 6-phosphate + H2O <=> 6-Phospho-D-gluconate (R02035, EC 3.1.1.31). Catalysed by 6-phosphogluconolactonase: pgl (Cp4202_1093).
Step 3: 6-Phospho-D-gluconate <=> D-Ribulose 5-phosphate. 6-Phospho-D-gluconate + NADP+ <=> D-Ribulose 5-phosphate + CO2 + NADPH + H+ (R01528, EC 1.1.1.44). Catalysed by 6-phosphogluconate dehydrogenase: gnd (Cp4202_0997). Alternatively: 6-Phospho-D-gluconate + NAD+ <=> D-Ribulose 5-phosphate + CO2 + NADH + H+ (R10221, EC 1.1.1.343). Catalysed by 6-phosphogluconate dehydrogenase: gnd.
Step 4: D-Ribulose 5-phosphate <=> D-Xylulose 5-phosphate (R01529, EC 5.1.3.1). Catalysed by ribulose-phosphate 3-epimerase: rpe (Cp4202_1108).
Step 5: From the product of step 3: D-Ribulose 5-phosphate <=> D-Ribose 5-phosphate. D-Ribose 5-phosphate <=> D-Ribulose 5-phosphate (R01056, EC 5.3.1.6). Catalysed by ribose 5-phosphate isomerase B: rpiB (Cp4202_1597).
Step 6: D-Ribose 5-phosphate + D-Xylulose 5-phosphate <=> Sedoheptulose 7-phosphate + D-Glyceraldehyde 3-phosphate. Sedoheptulose 7-phosphate + D-Glyceraldehyde 3-phosphate <=> D-Ribose 5-phosphate + D-Xylulose 5-phosphate (R01641, EC 2.2.1.1). Catalysed by transketolase: tkt (Cp4202_1089).
Step 7: Sedoheptulose 7-phosphate + D-Glyceraldehyde 3-phosphate <=> D-Erythrose 4-phosphate + D-Fructose 6-phosphate (R08575, EC 2.2.1.2). Catalysed by transaldolase: tal (Cp4202_1090).
Step 8: D-Erythrose 4-phosphate + D-Xylulose 5-phosphate <=> D-Fructose 6-phosphate + D-Glyceraldehyde 3-phosphate. D-Fructose 6-phosphate + D-Glyceraldehyde 3-phosphate <=> D-Erythrose 4-phosphate + D-Xylulose 5-phosphate (R01067, EC 2.2.1.1). Catalysed by transketolase: tkt.
Step 9: D-Fructose 6-phosphate <=> alpha-D-Glucose 6-phosphate. alpha-D-Glucose 6-phosphate <=> D-Fructose 6-phosphate (R13199, EC 5.3.1.9). Catalysed by glucose-6-phosphate isomerase: pgi (Cp4202_0632).
Step 10: alpha-D-Glucose 6-phosphate <=> beta-D-Glucose 6-phosphate (R02739, EC 5.1.3.15, 5.3.1.9). Catalysed by glucose-6-phosphate 1-epimerase: Cp4202_2064; glucose-6-phosphate isomerase: pgi.

## Glycolysis (Embden-Meyerhof pathway), glucose => pyruvate (module M00001, complete in this genome)
Step 1: alpha-D-Glucose <=> alpha-D-Glucose 6-phosphate. ATP + alpha-D-Glucose <=> ADP + alpha-D-Glucose 6-phosphate (R01786, EC 2.7.1.2). Catalysed by glucokinase: glk (Cp4202_1405), nanK (Cp4202_2054). Alternatively: Polyphosphate + alpha-D-Glucose <=> Polyphosphate + alpha-D-Glucose 6-phosphate (R02189, EC 2.7.1.63). Catalysed by polyphosphate glucokinase: ppgK (Cp4202_1196).
Step 2: alpha-D-Glucose 6-phosphate <=> D-Fructose 6-phosphate. Reaction R13199 (pgi), as in step 9 of module M00004.
Step 3: D-Fructose 6-phosphate <=> D-Fructose 1,6-bisphosphate. ATP + D-Fructose 6-phosphate <=> ADP + D-Fructose 1,6-bisphosphate (R00756, EC 2.7.1.11). Catalysed by ATP-dependent phosphofructokinase / diphosphate-dependent phosphofructokinase: pfkA (Cp4202_0870).
Step 4: D-Fructose 1,6-bisphosphate <=> Glycerone phosphate + D-Glyceraldehyde 3-phosphate (R01068, EC 4.1.2.13). Catalysed by fructose-bisphosphate aldolase, class II: fbaA (Cp4202_1852).
Step 5: Glycerone phosphate <=> D-Glyceraldehyde 3-phosphate. D-Glyceraldehyde 3-phosphate <=> Glycerone phosphate (R01015, EC 5.3.1.1). Catalysed by triosephosphate isomerase (TIM): tpiA (Cp4202_1096).
Step 6: D-Glyceraldehyde 3-phosphate <=> 3-Phospho-D-glyceroyl phosphate. D-Glyceraldehyde 3-phosphate + Orthophosphate + NAD+ <=> 3-Phospho-D-glyceroyl phosphate + NADH + H+ (R01061, EC 1.2.1.12). Catalysed by glyceraldehyde 3-phosphate dehydrogenase (phosphorylating): gapA (Cp4202_0685), gap (Cp4202_1098).
Step 7: 3-Phospho-D-glyceroyl phosphate <=> 3-Phospho-D-glycerate. ATP + 3-Phospho-D-glycerate <=> ADP + 3-Phospho-D-glyceroyl phosphate (R01512, EC 2.7.2.3). Catalysed by phosphoglycerate kinase: pgk (Cp4202_1097).
Step 8: 3-Phospho-D-glycerate <=> 2-Phospho-D-glycerate. 2-Phospho-D-glycerate <=> 3-Phospho-D-glycerate (R01518, EC 5.4.2.11). Catalysed by 2,3-bisphosphoglycerate-dependent phosphoglycerate mutase: gpmA (Cp4202_0255).
Step 9: 2-Phospho-D-glycerate <=> Phosphoenolpyruvate. 2-Phospho-D-glycerate <=> Phosphoenolpyruvate + H2O (R00658, EC 4.2.1.11). Catalysed by enolase 1/2/3: eno (Cp4202_0704).
Step 10: Phosphoenolpyruvate <=> Pyruvate. ATP + Pyruvate <=> ADP + Phosphoenolpyruvate (R00200, EC 2.7.1.40). Catalysed by pyruvate kinase: pyk (Cp4202_1336).

## Histidine biosynthesis, PRPP => histidine (module M00026, complete in this genome)
Step 1: 5-Phospho-alpha-D-ribose 1-diphosphate <=> 1-(5-Phospho-D-ribosyl)-ATP. 1-(5-Phospho-D-ribosyl)-ATP + Diphosphate <=> ATP + 5-Phospho-alpha-D-ribose 1-diphosphate (R01071, EC 2.4.2.17). Catalysed by ATP phosphoribosyltransferase: hisG (Cp4202_1036).
Step 2: 1-(5-Phospho-D-ribosyl)-ATP <=> Phosphoribosyl-AMP. 1-(5-Phospho-D-ribosyl)-ATP + H2O <=> Phosphoribosyl-AMP + Diphosphate (R04035, EC 3.6.1.31). Catalysed by phosphoribosyl-ATP pyrophosphohydrolase: hisE (Cp4202_1037).
Step 3: Phosphoribosyl-AMP <=> 5-(5-Phospho-D-ribosylaminoformimino)-1-(5-phosphoribosyl)-imidazole-4-carboxamide. Phosphoribosyl-AMP + H2O <=> 5-(5-Phospho-D-ribosylaminoformimino)-1-(5-phosphoribosyl)-imidazole-4-carboxamide (R04037, EC 3.5.4.19). Catalysed by phosphoribosyl-AMP cyclohydrolase: hisI (Cp4202_1340).
Step 4: 5-(5-Phospho-D-ribosylaminoformimino)-1-(5-phosphoribosyl)-imidazole-4-carboxamide <=> N-(5'-Phospho-D-1'-ribulosylformimino)-5-amino-1-(5''-phospho-D-ribosyl)-4-imidazolecarboxamide (R04640, EC 5.3.1.16). Catalysed by phosphoribosyl isomerase A: hisA (Cp4202_1343).
Step 5: N-(5'-Phospho-D-1'-ribulosylformimino)-5-amino-1-(5''-phospho-D-ribosyl)-4-imidazolecarboxamide <=> D-erythro-1-(Imidazol-4-yl)glycerol 3-phosphate. N-(5'-Phospho-D-1'-ribulosylformimino)-5-amino-1-(5''-phospho-D-ribosyl)-4-imidazolecarboxamide + L-Glutamine <=> D-erythro-1-(Imidazol-4-yl)glycerol 3-phosphate + 1-(5'-Phosphoribosyl)-5-amino-4-imidazolecarboxamide + L-Glutamate (R04558, EC 4.3.2.10). Catalysed by imidazole glycerol-phosphate synthase subunit HisF: hisF (Cp4202_1341); imidazole glycerol-phosphate synthase subunit HisH: hisH (Cp4202_1344).
Step 6: D-erythro-1-(Imidazol-4-yl)glycerol 3-phosphate <=> 3-(Imidazol-4-yl)-2-oxopropyl phosphate. D-erythro-1-(Imidazol-4-yl)glycerol 3-phosphate <=> 3-(Imidazol-4-yl)-2-oxopropyl phosphate + H2O (R03457, EC 4.2.1.19). Catalysed by imidazoleglycerol-phosphate dehydratase: hisB (Cp4202_1347).
Step 7: 3-(Imidazol-4-yl)-2-oxopropyl phosphate <=> L-Histidinol phosphate. L-Histidinol phosphate + 2-Oxoglutarate <=> 3-(Imidazol-4-yl)-2-oxopropyl phosphate + L-Glutamate (R03243, EC 2.6.1.9). Catalysed by histidinol-phosphate aminotransferase: pat (Cp4202_0119), hisC (Cp4202_1348), cobC (Cp4202_1482).
Step 8: L-Histidinol phosphate <=> L-Histidinol. L-Histidinol phosphate + H2O <=> L-Histidinol + Orthophosphate (R03013, EC 3.1.3.15). Catalysed by histidinol-phosphatase: hisN (Cp4202_0568).
Step 9: L-Histidinol <=> L-Histidinal. L-Histidinol + NAD+ <=> L-Histidinal + NADH + H+ (R03012, EC 1.1.1.23). Catalysed by histidinol dehydrogenase: hisD (Cp4202_1349).
Step 10: L-Histidinal <=> L-Histidine. L-Histidinal + H2O + NAD+ <=> L-Histidine + NADH + H+ (R01163, EC 1.1.1.23). Catalysed by histidinol dehydrogenase: hisD.

## Cobalamin biosynthesis, cobyrinate a,c-diamide => cobalamin (module M00122, complete in this genome)
Step 1: Cob(II)yrinate a,c diamide <=> Adenosyl cobyrinate a,c diamide. 2 ATP + 2 Cob(II)yrinate a,c diamide + [Reduced NADPH---hemoprotein reductase] <=> 2 Triphosphate + 2 Adenosyl cobyrinate a,c diamide + [Oxidized NADPH---hemoprotein reductase] (R12184, EC 2.5.1.17). Catalysed by cob(I)alamin adenosyltransferase: yvqK (Cp4202_1685); cob(I)alamin adenosyltransferase: cobO (Cp4202_1279).
Step 2: Adenosyl cobyrinate a,c diamide <=> Adenosyl cobyrinate hexaamide. Adenosyl cobyrinate a,c diamide + 4 L-Glutamine + 4 ATP + 4 H2O <=> Adenosyl cobyrinate hexaamide + 4 L-Glutamate + 4 Orthophosphate + 4 ADP (R05225, EC 6.3.5.10). Catalysed by adenosylcobyric acid synthase: cobQ (Cp4202_1286).
Step 3: Adenosyl cobyrinate hexaamide <=> Adenosyl cobinamide. ATP + Adenosyl cobyrinate hexaamide + (R)-1-Aminopropan-2-ol <=> ADP + Orthophosphate + Adenosyl cobinamide (R07302, EC 6.3.1.10). Catalysed by adenosylcobinamide-phosphate synthase: cobD (Cp4202_1486).
Step 4: Adenosyl cobinamide <=> Adenosyl cobinamide phosphate. Adenosyl cobinamide + ATP <=> Adenosyl cobinamide phosphate + ADP (R05221, EC 2.7.1.156). Catalysed by adenosylcobinamide kinase / adenosylcobinamide-phosphate guanylyltransferase: cobU (Cp4202_1419). Alternatively: Adenosyl cobinamide + GTP <=> Adenosyl cobinamide phosphate + GDP (R06558, EC 2.7.1.156). Catalysed by adenosylcobinamide kinase / adenosylcobinamide-phosphate guanylyltransferase: cobU.
- Alternative to steps 3-4: Adenosyl cobyrinate hexaamide <=> Adenosyl cobinamide phosphate. Adenosyl cobyrinate hexaamide + D-1-Aminopropan-2-ol O-phosphate + ATP <=> Adenosyl cobinamide phosphate + ADP + Orthophosphate (R06529, EC 6.3.1.10). Catalysed by adenosylcobinamide-phosphate synthase: cobD.
Step 5: Adenosyl cobinamide phosphate <=> Adenosine-GDP-cobinamide. Adenosyl cobinamide phosphate + GTP <=> Adenosine-GDP-cobinamide + Diphosphate (R05222, EC 2.7.7.62). Catalysed by adenosylcobinamide kinase / adenosylcobinamide-phosphate guanylyltransferase: cobU.
Step 6: New starting compound: Dimethylbenzimidazole <=> N1-(5-Phospho-alpha-D-ribosyl)-5,6-dimethylbenzimidazole. Nicotinate D-ribonucleotide + Dimethylbenzimidazole <=> Nicotinate + N1-(5-Phospho-alpha-D-ribosyl)-5,6-dimethylbenzimidazole + H+ (R04148, EC 2.4.2.21). Catalysed by nicotinate-nucleotide--dimethylbenzimidazole phosphoribosyltransferase: cobT (Cp4202_1420).
Step 7: N1-(5-Phospho-alpha-D-ribosyl)-5,6-dimethylbenzimidazole <=> alpha-Ribazole. N1-(5-Phospho-alpha-D-ribosyl)-5,6-dimethylbenzimidazole + H2O <=> alpha-Ribazole + Orthophosphate (R04594, EC 3.1.3.73). Catalysed by ribonuclease H / adenosylcobalamin/alpha-ribazole phosphatase: Cp4202_1479.
Step 8: Adenosine-GDP-cobinamide + alpha-Ribazole <=> Cobamide coenzyme. Cobamide coenzyme + GMP <=> Adenosine-GDP-cobinamide + alpha-Ribazole (R05223, EC 2.7.8.26). Catalysed by adenosylcobinamide-GDP ribazoletransferase: cobS (Cp4202_1421).

## Gluconeogenesis, oxaloacetate => fructose-6P (module M00003, complete in this genome)
Step 1: Oxaloacetate <=> Phosphoenolpyruvate. GTP + Oxaloacetate <=> GDP + Phosphoenolpyruvate + CO2 (R00431, EC 4.1.1.32). Catalysed by phosphoenolpyruvate carboxykinase (GTP): pckG (Cp4202_1936). Alternatively: ITP + Oxaloacetate <=> IDP + Phosphoenolpyruvate + CO2 (R00726, EC 4.1.1.32). Catalysed by phosphoenolpyruvate carboxykinase (GTP): pckG.
Step 2: Phosphoenolpyruvate <=> 2-Phospho-D-glycerate. Reaction R00658 (eno), as in step 9 of module M00001.
Step 3: 2-Phospho-D-glycerate <=> 3-Phospho-D-glycerate. Reaction R01518 (gpmA), as in step 8 of module M00001.
Step 4: 3-Phospho-D-glycerate <=> 3-Phospho-D-glyceroyl phosphate. Reaction R01512 (pgk), as in step 7 of module M00001.
Step 5: 3-Phospho-D-glyceroyl phosphate <=> D-Glyceraldehyde 3-phosphate. Reaction R01061 (gapA, gap), as in step 6 of module M00001.
Step 6: D-Glyceraldehyde 3-phosphate <=> Glycerone phosphate. Reaction R01015 (tpiA), as in step 5 of module M00001.
Step 7: Glycerone phosphate + D-Glyceraldehyde 3-phosphate <=> D-Fructose 1,6-bisphosphate. Reaction R01068 (fbaA), as in step 4 of module M00001.
Step 8: D-Fructose 1,6-bisphosphate <=> D-Fructose 6-phosphate. D-Fructose 1,6-bisphosphate + H2O <=> D-Fructose 6-phosphate + Orthophosphate (R00762, EC 3.1.3.11). Catalysed by fructose-1,6-bisphosphatase II: glpX (Cp4202_0728).

## C5 isoprenoid biosynthesis, non-mevalonate pathway (module M00096, complete in this genome)
Step 1: D-Glyceraldehyde 3-phosphate + Pyruvate <=> 1-Deoxy-D-xylulose 5-phosphate. Pyruvate + D-Glyceraldehyde 3-phosphate <=> 1-Deoxy-D-xylulose 5-phosphate + CO2 (R05636, EC 2.2.1.7). Catalysed by 1-deoxy-D-xylulose-5-phosphate synthase: dxs (Cp4202_1188).
Step 2: 1-Deoxy-D-xylulose 5-phosphate <=> 2-C-Methyl-D-erythritol 4-phosphate. 2-C-Methyl-D-erythritol 4-phosphate + NADP+ <=> 1-Deoxy-D-xylulose 5-phosphate + NADPH + H+ (R05688, EC 1.1.1.267). Catalysed by 1-deoxy-D-xylulose-5-phosphate reductoisomerase: dxr (Cp4202_1291).
Step 3: 2-C-Methyl-D-erythritol 4-phosphate <=> 4-(Cytidine 5'-diphospho)-2-C-methyl-D-erythritol. 2-C-Methyl-D-erythritol 4-phosphate + CTP <=> 4-(Cytidine 5'-diphospho)-2-C-methyl-D-erythritol + Diphosphate (R05633, EC 2.7.7.60). Catalysed by 2-C-methyl-D-erythritol 4-phosphate cytidylyltransferase: ispD (Cp4202_1749).
Step 4: 4-(Cytidine 5'-diphospho)-2-C-methyl-D-erythritol <=> 2-Phospho-4-(cytidine 5'-diphospho)-2-C-methyl-D-erythritol. 4-(Cytidine 5'-diphospho)-2-C-methyl-D-erythritol + ATP <=> 2-Phospho-4-(cytidine 5'-diphospho)-2-C-methyl-D-erythritol + ADP (R05634, EC 2.7.1.148). Catalysed by 4-diphosphocytidyl-2-C-methyl-D-erythritol kinase: ispE (Cp4202_0676).
Step 5: 2-Phospho-4-(cytidine 5'-diphospho)-2-C-methyl-D-erythritol <=> 2-C-Methyl-D-erythritol 2,4-cyclodiphosphate. 2-Phospho-4-(cytidine 5'-diphospho)-2-C-methyl-D-erythritol <=> 2-C-Methyl-D-erythritol 2,4-cyclodiphosphate + CMP (R05637, EC 4.6.1.12). Catalysed by 2-C-methyl-D-erythritol 2,4-cyclodiphosphate synthase: ispF (Cp4202_1748).
Step 6: 2-C-Methyl-D-erythritol 2,4-cyclodiphosphate <=> 1-Hydroxy-2-methyl-2-butenyl 4-diphosphate. 2-C-Methyl-D-erythritol 2,4-cyclodiphosphate + 2 Reduced ferredoxin <=> 1-Hydroxy-2-methyl-2-butenyl 4-diphosphate + H2O + 2 Oxidized ferredoxin (R08689, EC 1.17.7.1). Catalysed by (E)-4-hydroxy-3-methylbut-2-enyl-diphosphate synthase: ispG (Cp4202_1289). Alternatively: 1-Hydroxy-2-methyl-2-butenyl 4-diphosphate + H2O + Oxidized flavodoxin <=> 2-C-Methyl-D-erythritol 2,4-cyclodiphosphate + Reduced flavodoxin (R10859, EC 1.17.7.3). Catalysed by (E)-4-hydroxy-3-methylbut-2-enyl-diphosphate synthase: ispG.
Step 7: 1-Hydroxy-2-methyl-2-butenyl 4-diphosphate <=> Isopentenyl diphosphate. 1-Hydroxy-2-methyl-2-butenyl 4-diphosphate + 2 Reduced ferredoxin + 2 H+ <=> Isopentenyl diphosphate + 2 Oxidized ferredoxin + H2O (R05884, EC 1.17.7.4). Catalysed by 4-hydroxy-3-methylbut-2-en-1-yl diphosphate reductase: ispH (Cp4202_0732).
Step 8: Isopentenyl diphosphate <=> Dimethylallyl diphosphate (R01123, EC 5.3.3.2). Catalysed by isopentenyl-diphosphate Delta-isomerase: idi (Cp4202_1529).

## Heme biosynthesis, bacteria, glutamyl-tRNA => coproporphyrin III => heme (module M00926, complete in this genome)
Step 1: L-Glutamyl-tRNA(Glu) <=> (S)-4-Amino-5-oxopentanoate. L-Glutamyl-tRNA(Glu) + NADPH + H+ <=> (S)-4-Amino-5-oxopentanoate + tRNA(Glu) + NADP+ (R04109, EC 1.2.1.70). Catalysed by glutamyl-tRNA reductase: hemA (Cp4202_0270).
Step 2: (S)-4-Amino-5-oxopentanoate <=> 5-Aminolevulinate. 5-Aminolevulinate <=> (S)-4-Amino-5-oxopentanoate (R02272, EC 5.4.3.8). Catalysed by glutamate-1-semialdehyde 2,1-aminomutase: hemL (Cp4202_0279).
Step 3: 5-Aminolevulinate <=> Porphobilinogen. 2 5-Aminolevulinate <=> Porphobilinogen + 2 H2O (R00036, EC 4.2.1.24). Catalysed by porphobilinogen synthase: hemB (Cp4202_0273).
Step 4: Porphobilinogen <=> Hydroxymethylbilane. 4 Porphobilinogen + H2O <=> Hydroxymethylbilane + 4 Ammonia (R00084, EC 2.5.1.61). Catalysed by hydroxymethylbilane synthase: hemC (Cp4202_0271).
Step 5: Hydroxymethylbilane <=> Uroporphyrinogen III. Hydroxymethylbilane <=> Uroporphyrinogen III + H2O (R03165, EC 4.2.1.75). Catalysed by uroporphyrinogen III methyltransferase / synthase: hemD (Cp4202_0272).
